Cardiolipin Biosynthesis CL(16:1(9Z)/18:2(9Z,12Z)/14:0/18:1(9Z)) (SMP0284547)

Organism: Mus musculus
Category: Metabolite Pathway / Metabolic

Description
Cardiolipin (CL) is an important component of the inner mitochondrial membrane where it constitutes about 20% of the total lipid composition. It is essential for the optimal function of numerous enzymes that are involved in mitochondrial energy metabolism (Wikipedia). Cardiolipin biosynthesis occurs mainly in the mitochondria, but there also exists an alternative synthesis route for CDP-diacylglycerol that takes place in the endoplasmic reticulum. This second route may supplement this pathway. All membrane-localized enzymes are coloured dark green in the image. First, dihydroxyacetone phosphate (or glycerone phosphate) from glycolysis is used by the cytosolic enzyme glycerol-3-phosphate dehydrogenase [NAD(+)] to synthesize sn-glycerol 3-phosphate. Second, the mitochondrial outer membrane enzyme glycerol-3-phosphate acyltransferase esterifies an acyl-group to the sn-1 position of sn-glycerol 3-phosphate to form 1-acyl-sn-glycerol 3-phosphate (lysophosphatidic acid or LPA). Third, the enzyme 1-acyl-sn-glycerol-3-phosphate acyltransferase converts LPA into phosphatidic acid (PA or 1,2-diacyl-sn-glycerol 3-phosphate) by esterifying an acyl-group to the sn-2 position of the glycerol backbone. PA is then transferred to the inner mitochondrial membrane to continue cardiolipin synthesis. Fourth, magnesium-dependent phosphatidate cytidylyltransferase catalyzes the conversion of PA into CDP-diacylglycerol. Fifth, CDP-diacylglycerol--glycerol-3-phosphate 3-phosphatidyltransferase synthesizes phosphatidylglycerophosphate (PGP). Sixth, phosphatidylglycerophosphatase and protein-tyrosine phosphatase dephosphorylates PGP to form phosphatidylglycerol (PG). Last, cardiolipin synthase catalyzes the synthesis of cardiolipin by transferring a phosphatidyl group from a second CDP-diacylglycerol to PG. It requires a divalent metal cation cofactor.

References
PMID 3027100, PMID 3755721, PMID 3015943, PMID 1721057, PMID 16682971, PMID 16141072